Path2Models BMID000000141308: Reactions with no subsystem (part 7 of 7)
Organism: Klebsiella pneumoniae (strain 342)
1013 reactions and 891 genes.

864. MNXR19851_i, EC 3.4.16.4
   D-alanine zwitterion + a N-acetylglucosamine--N-acetylmuramyl-(tetrapeptide) pyrophosphoryl-undecaprenol <=> a lipid II + H2O  (intracellular)
   Genes: MetaCyc_GI0B_529_MONOMER or MetaCyc_GI0B_1720_MONOMER or MetaCyc_GI0B_3694_MONOMER or MetaCyc_GI0B_3910_MONOMER

865. MNXR62358_i, EC 3.4.16.4
   H(+) + a peptidoglycan with D,D cross-link (E. faecium) + 4 D-alanine zwitterion + Undecaprenyl diphosphate <=> 2 a peptidoglycan dimer (E. faeciums) + 3 H2O  (intracellular)
   Genes: MetaCyc_GI0B_529_MONOMER or MetaCyc_GI0B_1720_MONOMER or MetaCyc_GI0B_3694_MONOMER or MetaCyc_GI0B_3910_MONOMER

866. MNXR62357_i, EC 2.4.1.129
   H(+) + a peptidoglycan dimer (E. faeciums) + Undecaprenyl diphosphate <=> 2 N-acetylmuramoyl-L-alanyl-D-isoglutaminyl-N-(β-D-asparaginyl)-L-lysyl-D-alanyl-D-alanine-diphosphoundecaprenyl-N-acetylglucosamine  (intracellular)
   Genes: MetaCyc_GI0B_504_MONOMER or MetaCyc_GI0B_4570_MONOMER or MetaCyc_GI0B_4654_MONOMER

867. MNXR19855_i, EC 3.4.17.13
   D-alanine zwitterion + N-Acetyl-D-glucosaminyl-N-acetylmuramoyl-L-Ala-D-glutamyl-6-carboxy-L-lysine <=> N-Acetyl-D-glucosaminyl-N-acetylmuramoyl-L-Ala-D-glutamyl-6-carboxy-L-lysyl-D-alanine + H2O  (intracellular)
   Genes: MetaCyc_GI0B_1989_MONOMER

868. MNXR26737_i, EC 3.4.17.13
   H2O + L-alanyl-gamma-D-glutamyl-meso-diaminopimelate-D-alanine <=> L-alanyl-gamma-D-glutamyl-meso-diaminopimelate + D-alanine zwitterion  (intracellular)
   Genes: MetaCyc_GI0B_1989_MONOMER

869. MNXR26670_i
   L-alanyl-D-glutamate + meso-2,6-diaminopimelic acid dizwitterion <=> L-alanyl-gamma-D-glutamyl-meso-diaminopimelate + H2O  (intracellular)
   Genes: MetaCyc_GI0B_3106_MONOMER

870. MNXR21182_i
   4 H2O + 2 a peptidoglycan dimer (mycobacteria) <=> H(+) + a peptidoglycan with D,D cross-links (mycobacteria) + 4 D-alanine zwitterion + ω, mono-trans,octa-cis-decaprenyl diphosphate  (intracellular)
   Genes: MetaCyc_GI0B_4570_MONOMER

871. MNXR21372_i, EC 2.4.1.-
   H(+) + ω, mono-trans,octa-cis-decaprenyl diphosphate + a peptidoglycan dimer (mycobacteria) <=> 2 N-acetylglucosamine--N-acetylmuramyl-(pentapeptide) pyrophosphoryl-decaprenol  (intracellular)
   Genes: MetaCyc_GI0B_4570_MONOMER

872. MNXR21181_i
   4 H2O + 2 a peptidoglycan dimer (mycobacteria) <=> H(+) + a peptidoglycan with L,D cross-links (mycobacteria) + 4 D-alanine zwitterion + ω, mono-trans,octa-cis-decaprenyl diphosphate  (intracellular)

873. MNXR61525_i, EC 2.4.1.129
   undecaprenyldiphosphonato-N-acetyl-(N-acetylglucosaminyl)muramoyl-L-alanyl-gamma-D-glutamyl-L-lysyl-D-alanyl-D-alanine + peptidoglycan <=> peptidoglycan + Undecaprenyl diphosphate  (intracellular)
   Genes: MetaCyc_GI0B_349_MONOMER or MetaCyc_GI0B_504_MONOMER or MetaCyc_GI0B_1955_MONOMER or MetaCyc_GI0B_4570_MONOMER or MetaCyc_GI0B_4654_MONOMER

874. MNXR61699_i, EC 3.2.1.17
   H2O + peptidoglycan <=> N-acetyl-D-glucosamine + a peptidoglycan with cleaved N-acetyl-glucosamine  (intracellular)
   Genes: MetaCyc_GI0B_2847_MONOMER or MetaCyc_GI0B_3374_MONOMER or MetaCyc_GI0B_4150_MONOMER

875. MNXR62645_i, EC 3.2.1.52
   H2O + beta-D-GlcpNAc-(1->4)-beta-D-GlcpNAc-(1->4)-beta-D-GlcpNAc <=> N-acetyl-D-glucosamine + N,N'-diacetylchitobiose  (intracellular)
   Genes: MetaCyc_GI0B_3453_MONOMER

876. MNXR62355_i, EC 2.4.1.129
   H(+) + a peptidoglycan dimer (tetrapeptide) + Undecaprenyl diphosphate <=> 2 N-acetylmuramoyl-L-alanyl-D-isoglutaminyl-N-(β-D-asparaginyl)-L-lysyl-D-alanine-diphosphoundecaprenyl-N-acetylglucosamine  (intracellular)
   Genes: MetaCyc_GI0B_504_MONOMER or MetaCyc_GI0B_4570_MONOMER or MetaCyc_GI0B_4654_MONOMER

877. MNXR63920_i, EC 2.4.1.129
   H(+) + a peptidoglycan dimer (meso-diaminopimelate containing) + Undecaprenyl diphosphate <=> 2 N-acetylmuramoyl-L-alanyl-D-glutamyl-meso-2,6-diaminopimelyl-D-alanyl-D-alanine-diphosphoundecaprenyl-N-acetylglucosamine  (intracellular)
   Genes: MetaCyc_GI0B_504_MONOMER or MetaCyc_GI0B_4570_MONOMER or MetaCyc_GI0B_4654_MONOMER

878. MNXR9339_i, EC 3.1.3.73
   H2O + adenosylcobalamin 5'-phosphate <=> adenosylcobalamin + phosphate  (intracellular)
   Genes: MetaCyc_GI0B_3904_MONOMER

879. MNXR24228_i, EC 3.5.1.28
   GlcNAc-1,6-anhMurNAc-L-Ala-γ-D-Glu-DAP-D-Ala + H2O <=> N-acetyl-β-D-glucosamine(anhydrous)-N-acetylmuramate + L-alanyl-gamma-D-glutamyl-meso-diaminopimelate-D-alanine  (intracellular)
   Genes: MetaCyc_GI0B_1091_MONOMER or MetaCyc_GI0B_891_MONOMER or MetaCyc_GI0B_1360_MONOMER or MetaCyc_GI0B_3663_MONOMER or MetaCyc_GI0B_4629_MONOMER or MetaCyc_GI0B_5102_MONOMER

880. MNXR63890_i, EC 3.2.1.52
   N-acetyl-beta-D-glucosamine + 1,6-anhydro-N-acetyl-beta-muramate <=> N-acetyl-β-D-glucosamine(anhydrous)-N-acetylmuramate + H2O  (intracellular)
   Genes: MetaCyc_GI0B_3453_MONOMER

881. MNXR20037_i, EC 5.3.3.14
   a cis-Δ3-decenoyl-[acp] <=> a trans-Δ2-decenoyl-[acp]  (intracellular)

882. MNXR63865_i, EC 3.4.23.51
   a C terminal 32 aminoacid peptide + a large subunit of hydrogenase 3 <=> a precursor of large subunit of hydrogenase 3 + H2O  (intracellular)
   Genes: MetaCyc_GI0B_1069_MONOMER

883. MNXR19561_i, EC 2.7.10.1, 2.7.10.2
   H(+) + ADP + a protein-L-tyrosine phosphate <=> ATP + a [protein]-L-tyrosine  (intracellular)
   Genes: MetaCyc_GI0B_1657_MONOMER

884. MNXR11688_i, EC 4.2.1.84
   H2O + 3-cyanopyridine <=> nicotinamide  (intracellular)
   Genes: MetaCyc_GI0B_2673_MONOMER or MetaCyc_GI0B_2674_MONOMER

885. 1,2-diacyl-sn-glycerol-3-diphosphate phosphohydrolase, EC 3.1.3.81
   H2O + 1,2-diacyl-sn-glycerol 3-diphosphate <=> H(+) + a 1,2-diacylglycerol-3-phosphate + phosphate  (intracellular)
   Genes: MetaCyc_GI0B_243_MONOMER or MetaCyc_GI0B_1138_MONOMER or MetaCyc_GI0B_1556_MONOMER or MetaCyc_GI0B_1653_MONOMER or MetaCyc_GI0B_3239_MONOMER

886. MNXR5372_i, EC 2.7.1.17
   H(+) + D-xylulose 5-phosphate(2-) + ADP <=> ATP + D-xylulose  (intracellular)
   Genes: MetaCyc_GI0B_177_MONOMER or MetaCyc_GI0B_1624_MONOMER

887. MNXR32942_i, EC 5.3.1.5
   aldehydo-D-xylose <=> D-xylulose  (intracellular)
   Genes: MetaCyc_GI0B_176_MONOMER or MetaCyc_GI0B_4923_MONOMER

888. Aliphatic amide hydro-lyase, EC 4.2.1.84
   H2O + a nitrile <=> fatty amide  (intracellular)
   Genes: MetaCyc_GI0B_2673_MONOMER or MetaCyc_GI0B_2674_MONOMER

889. MNXR9190_i, EC 5.4.99.25
   a tRNA pseudouridine55 <=> a tRNA uridine55  (intracellular)
   Genes: MetaCyc_GI0B_989_MONOMER

890. MNXR9191_i, EC 5.4.99.26
   a tRNA pseudouridine65 <=> a tRNA uridine65  (intracellular)
   Genes: MetaCyc_GI0B_989_MONOMER

891. Adenosine 3',5'-bisphosphate 3'-phosphohydrolase, EC 3.1.3.7
   H2O + adenosine 3',5'-bisphosphate <=> AMP + phosphate  (intracellular)
   Genes: MetaCyc_GI0B_5062_MONOMER

892. MNXR9192_i, EC 5.4.99.27
   a tRNA pseudouridine13 <=> a tRNA uridine13  (intracellular)
   Genes: MetaCyc_GI0B_989_MONOMER

893. 2-Deoxy-D-glucose 6-phosphate phosphohydrolase, EC 3.1.3.68
   H2O + 2-deoxy-D-glucose 6-phosphate <=> phosphate + 2-deoxy-D-glucose  (intracellular)
   Genes: MetaCyc_GI0B_3201_MONOMER

894. MNXR61929_i, EC 4.1.99.3
   cyclobutadipyrimidine <=> DNA-Adjacent-Pyrimidines  (intracellular)
   Genes: MetaCyc_GI0B_3852_MONOMER

895. MNXR24194_i, EC 5.99.1.-
   a DNA segment <=> a DNA segment in reverse orientation  (intracellular)
   Genes: MetaCyc_GI0B_1097_MONOMER or MetaCyc_GI0B_3135_MONOMER

896. MNXR24216_i, EC 3.2.2.20
   3-methyladenine + a DNA containing a purinic site <=> a DNA with alkylated adenine + H2O  (intracellular)
   Genes: MetaCyc_GI0B_199_MONOMER

897. MNXR19648_i, EC 3.1.21.2
   an AP(apurinic or apyrimidinic) site created by glycosylic bond cleavage <=> AP site removed from DNA  (intracellular)
   Genes: MetaCyc_GI0B_1570_MONOMER

898. D-ribose pyranase, EC 5.-.-.-, 5.4.99.-, 5.5.1.n1
   beta-D-ribopyranose <=> beta-D-ribose  (intracellular)
   Genes: MetaCyc_GI0B_5529_MONOMER

899. MNXR5721_i, EC 2.7.1.53
   H(+) + L-xylulose 5-phosphate(2-) + ADP <=> L-xylulose + ATP  (intracellular)
   Genes: MetaCyc_GI0B_162_MONOMER

900. MNXR61838_i, EC 5.99.1.3
   ATP + double-stranded DNA <=> a negatively supercoiled DNA + ADP + phosphate  (intracellular)
   Genes: MetaCyc_GI0B_432_MONOMER or MetaCyc_GI0B_4_MONOMER or MetaCyc_GI0B_1512_MONOMER

901. MNXR20040_i, EC 5.99.1.2
   a negatively supercoiled DNA <=> a relaxed DNA  (intracellular)
   Genes: MetaCyc_GI0B_432_MONOMER or MetaCyc_GI0B_678_MONOMER or MetaCyc_GI0B_685_MONOMER or MetaCyc_GI0B_3167_MONOMER or MetaCyc_GI0B_3237_MONOMER

902. MNXR20038_i, EC 5.3.4.1
   a protein with correct disulfide bonds <=> a protein with incorrect disulfide bonds  (intracellular)
   Genes: MetaCyc_GI0B_3926_MONOMER or MetaCyc_GI0B_5513_MONOMER

903. MNXR24256_i, EC 5.1.3.-, 5.1.3.n3
   beta-L-rhamnopyranose <=> alpha-L-rhamnopyranose  (intracellular)
   Genes: MetaCyc_GI0B_5477_MONOMER

904. MNXR61707_i, EC 3.2.1.40
   A + alpha-L-rhamnopyranose <=> an α L-rhamnoside + H2O  (intracellular)
   Genes: MetaCyc_GI0B_2467_MONOMER

905. MNXR24139_i, EC 3.2.2.23
   an AP(apurinic or apyrimidinic) site created by glycosylic bond cleavage <=> a damaged DNA (purine or pyrimidine)  (intracellular)
   Genes: MetaCyc_GI0B_119_MONOMER

906. MNXR58824_i, EC 2.7.1.167
   H(+) + D-glycero-beta-D-manno-heptose 1,7-bisphosphate + ADP <=> D-glycero-D-manno-heptose 7-phosphate + ATP  (intracellular)
   Genes: MetaCyc_GI0B_665_MONOMER

907. D-glycero-beta-D-manno-heptose-7-phosphate aldose-ketose-isomerase, EC 5.3.1.28
   sedoheptulose 7-phosphate(2-) <=> D-glycero-D-manno-heptose 7-phosphate  (intracellular)
   Genes: MetaCyc_GI0B_4497_MONOMER

908. MNXR61951_i, EC 2.4.1.-
   H(+) + dTDP + alpha-D-FucNAc4-(1->4)-beta-D-ManNAcA-(1->4)-D-GlcNAc-undecaprenyl diphosphate <=> beta-D-ManNAcA-(1->4)-alpha-D-GlcNAc-1-diphospho-ditrans,octacis-undecaprenol + dTDP-4-acetamido-4,6-dideoxy-D-galactose  (intracellular)
   Genes: MetaCyc_GI0B_5387_MONOMER

909. MNXR63873_i, EC 2.7.7.-
   single-stranded DNA <=> a short RNA Segment  (intracellular)
   Genes: MetaCyc_GI0B_645_MONOMER

910. MNXR63871_i
   ADP + single-stranded DNA + phosphate <=> a supercoiled duplex DNA + ATP  (intracellular)
   Genes: MetaCyc_GI0B_96_MONOMER or MetaCyc_GI0B_1545_MONOMER or MetaCyc_GI0B_1761_MONOMER or MetaCyc_GI0B_3740_MONOMER or MetaCyc_GI0B_5237_MONOMER or MetaCyc_GI0B_5362_MONOMER

911. MNXR37688_i, EC 6.2.1.26
   ADP + phosphate + 4-(2'-carboxyphenyl)-4-oxobutyryl-CoA <=> CoA + 2-succinatobenzoate + ATP  (intracellular)
   Genes: MetaCyc_GI0B_1492_MONOMER

912. RXN-14026
   CMP + H2O <=> cytidine + phosphate  (intracellular)

913. MNXR9194_i, EC 5.4.99.29
   a 23S rRNA pseudouridine746 <=> a 23S rRNA uridine746  (intracellular)
   Genes: MetaCyc_GI0B_1205_MONOMER or MetaCyc_GI0B_5266_MONOMER

914. MNXR9199_i, EC 5.4.99.22
   a pseudouridine2605 in 23S rRNA <=> a 23S rRNA uridine2605  (intracellular)
   Genes: MetaCyc_GI0B_1205_MONOMER or MetaCyc_GI0B_3409_MONOMER or MetaCyc_GI0B_5266_MONOMER

915. MNXR21744_i, EC 5.4.99.23
   a 23S rRNA pseudouridine1911/1915/1917 <=> a 23S rRNA uridine1911/1915/1917  (intracellular)
   Genes: MetaCyc_GI0B_1205_MONOMER or MetaCyc_GI0B_3409_MONOMER or MetaCyc_GI0B_5266_MONOMER

916. MNXR9197_i, EC 5.4.99.20
   a 23S rRNA pseudouridine2457 <=> a 23S rRNA uridine2457  (intracellular)
   Genes: MetaCyc_GI0B_1205_MONOMER or MetaCyc_GI0B_3409_MONOMER or MetaCyc_GI0B_5266_MONOMER

917. MNXR23441_i
   6 H(+) + 5-hydroxy-6-methylpyridine-3,4-dicarboxylate <=> 5-formyl-3-hydroxy-2-methylpyidine-4-carboxylate + H2O  (intracellular)

918. MNXR23442_i
   H(+) + 4-pyridoxate <=> 5-formyl-3-hydroxy-2-methylpyidine-4-carboxylate  (intracellular)

919. MNXR21745_i, EC 5.4.99.24
   a 23S rRNA pseudouridine955/2504/2580 <=> a 23S rRNA uridine955/2504/2580  (intracellular)
   Genes: MetaCyc_GI0B_1205_MONOMER or MetaCyc_GI0B_3409_MONOMER or MetaCyc_GI0B_3473_MONOMER or MetaCyc_GI0B_5266_MONOMER

920. MNXR9198_i, EC 5.4.99.21
   a 23S rRNA pseudouridine2604 <=> a uridine2604 in 23S rRNA  (intracellular)
   Genes: MetaCyc_GI0B_1205_MONOMER or MetaCyc_GI0B_3409_MONOMER or MetaCyc_GI0B_5266_MONOMER

921. MNXR21142_i
   H2O + acryloyl-CoA(4-) <=> H(+) + CoA + acrylate  (intracellular)

922. MNXR21143_i
   2 H2O + acryloyl-CoA(4-) <=> H(+) + CoA + 3-hydroxypropanoate  (intracellular)

923. digallate acylhydrolase, EC 3.1.1.20
   H2O + digallate <=> H(+) + 2 gallate  (intracellular)
   Genes: MetaCyc_GI0B_5224_MONOMER

924. MNXR56429_i, EC 3.1.3.3
   H(+) + serine zwitterion + phosphate <=> H(+) + O-phosphonatooxyserine(2-) + H2O  (intracellular)
   Genes: MetaCyc_GI0B_4772_MONOMER

925. MNXR48354_i, EC 5.4.99.12
   a tRNA pseudouridine38-40 <=> a tRNA uridine38-40  (intracellular)
   Genes: MetaCyc_GI0B_548_MONOMER or MetaCyc_GI0B_989_MONOMER or MetaCyc_GI0B_1017_MONOMER or MetaCyc_GI0B_4686_MONOMER or MetaCyc_GI0B_1437_MONOMER

926. D-5-monosubstituted-hydantoin racemase, EC 5.1.99.5
   a D-5-monosubstituted hydantoin <=> an L-5-monosubstituted hydantoin  (intracellular)
   Genes: MetaCyc_GI0B_2572_MONOMER

927. MNXR63919_i
   3-trans,5-cis-tetradecadienoyl-CoA <=> 2-trans,5-cis-tetradecadienoyl-CoA  (intracellular)

928. MNXR24269_i
   H2O + 2-trans,5-cis-tetradecadienoyl-CoA <=> 3-hydroxy-5-cis-tetradecenoyl-CoA  (intracellular)
   Genes: MetaCyc_GI0B_3002_MONOMER

929. MNXR63743_i
   L-5-benzyl-hydantoin <=> D-5-benzyl-hydantoin  (intracellular)
   Genes: MetaCyc_GI0B_2572_MONOMER

930. MNXR56026_i, EC 6.3.2.-
   H(+) + UDP-N-acetylmuramoyl-L-alanyl-D-gamma-glutamyl-meso-2,6-diaminoheptanedioate(4-) + ADP + phosphate <=> ATP + UDP-N-acetyl-alpha-D-muramate + L-Ala-D-Glu-meso-A2pm  (intracellular)
   Genes: MetaCyc_GI0B_5039_MONOMER

931. MNXR24138_i, EC 4.2.99.18
   a DNA containing a apyrimidinic site <=> a damaged DNA pyrimidine  (intracellular)
   Genes: MetaCyc_GI0B_2379_MONOMER

932. MNXR20028_i, EC 4.2.99.18
   a 3'-terminal unsaturated sugar + a 5'-phosphopolynucleotide <=> a DNA containing abasic site  (intracellular)
   Genes: MetaCyc_GI0B_2379_MONOMER

933. MNXR37949_i, EC 3.2.1.177
   H2O + xylan <=> alpha-D-xylose  (intracellular)
   Genes: MetaCyc_GI0B_78_MONOMER

934. MNXR55552_i, EC 2.7.6.5
   H(+) + guanosine 3',5'-bis(diphosphate) + AMP <=> ATP + GDP(2-)  (intracellular)
   Genes: MetaCyc_GI0B_997_MONOMER

935. RXN-14063
   adenosylcobinamide + GTP <=> adenosylcobinamide phosphate(1-) + GDP(2-) + H(+)  (intracellular)

936. MNXR61609_i, EC 2.7.1.156
   H(+) + a purine diphosphate + adenosylcobinamide phosphate(1-) <=> a purine triphosphate + adenosylcobinamide  (intracellular)
   Genes: MetaCyc_GI0B_934_MONOMER

937. MNXR61842_i, EC 6.3.1.10
   H(+) + adenosylcobinamide + ADP + phosphate <=> 1-amino-propan-2-ol + ATP + adenosylcobyrate  (intracellular)
   Genes: MetaCyc_GI0B_918_MONOMER

938. MNXR63988_i, EC 1.17.4.-
   H2O + dGDP + an oxidized NrdH glutaredoxin-like protein <=> GDP(2-) + a reduced NrdH glutaredoxin-like protein  (intracellular)

939. MNXR63987_i, EC 1.17.4.-
   H2O + dADP + an oxidized NrdH glutaredoxin-like protein <=> ADP + a reduced NrdH glutaredoxin-like protein  (intracellular)

940. MNXR62119_i, EC 1.17.4.-
   CDP + an oxidized NrdH glutaredoxin-like protein <=> H2O + dCDP + a reduced NrdH glutaredoxin-like protein  (intracellular)

941. MNXR63986_i, EC 1.17.4.-
   UDP + a reduced NrdH glutaredoxin-like protein <=> H2O + dUDP + an oxidized NrdH glutaredoxin-like protein  (intracellular)

942. MNXR62122_i, EC 2.7.1.16
   H(+) + L-xylulose 5-phosphate(2-) + ADP <=> L(or D)-ribulose + ATP  (intracellular)
   Genes: MetaCyc_GI0B_4681_MONOMER

943. MNXR5448_i, EC 2.7.1.16
   H(+) + ADP + L-ribulose 5-phosphate(2-) <=> ATP + L-ribulose  (intracellular)

944. MNXR5440_i, EC 5.3.1.4
   L-ribulose <=> L-arabinopyranose  (intracellular)
   Genes: MetaCyc_GI0B_4682_MONOMER

945. MNXR62415_i, EC 3.2.1.52
   H2O + an N-acetyl-D-galactosalaminyl-[glycoprotein] <=> Polysaccharide + N-acetyl-beta-D-galactosamine  (intracellular)
   Genes: MetaCyc_GI0B_3453_MONOMER

946. 4-hydroxy-3-methoxycinnamoyl-sugar hydrolase, EC 3.1.1.73
   2 H(+) + Polysaccharide + ferulate <=> feruloyl-polysaccharide + H2O  (intracellular)
   Genes: MetaCyc_GI0B_5224_MONOMER

947. ATP:1,6-anhydro-N-acetylmuramate 6-phosphotransferase, EC 2.7.1.170
   H2O + 1,6-anhydro-N-acetyl-beta-muramate + ATP <=> H(+) + N-acetyl-beta-muramate 6-phosphate + ADP  (intracellular)
   Genes: MetaCyc_GI0B_2371_MONOMER

948. MNXR24195_i, EC 1.-.-.-
   2 H(+) + N-ethylmaleimide <=> N-ethylsuccinimide  (intracellular)
   Genes: MetaCyc_GI0B_2360_MONOMER

949. MNXR61712_i, EC 3.2.1.52
   an N-acetyl-β-D-hexosaminide + H2O <=> an N-acetyl-β-D-hexosamine + A  (intracellular)
   Genes: MetaCyc_GI0B_3453_MONOMER

950. MNXR20567_i, EC 2.7.1.59
   H(+) + N-acetyl-D-glucosamine 6-phosphate + ADP <=> N-acetyl-beta-D-glucosamine + ATP  (intracellular)
   Genes: MetaCyc_GI0B_3438_MONOMER

951. MNXR62606_i, EC 3.1.1.29
   H2O + Asn-tRNA(Asn) <=> 2 H(+) + L-asparagine zwitterion + tRNA(Asn)  (intracellular)
   Genes: MetaCyc_GI0B_2062_MONOMER

952. MNXR26369_i, EC 6.3.2.10
   H(+) + UDP-N-acetylmuramoyl-L-alanyl-gamma-D-glutamyl-L-lysyl-D-alanyl-D-alanine(3-) + ADP + phosphate <=> ATP + D-alanyl-D-alanine + UDP-N-acetylmuramoyl-L-alanyl-D-gamma-glutamyl-L-lysine(3-)  (intracellular)
   Genes: MetaCyc_GI0B_4652_MONOMER

953. MNXR49579_i, EC 3.2.1.-
   H2O + xyloglucan <=> a xyloglucan cellotetraose  (intracellular)

954. MNXR61727_i, EC 3.2.1.8
   H2O + a (1→4)-β-D-xylan <=> xylotetraose  (intracellular)

955. MNXR61705_i, EC 3.2.1.37
   H2O + xylotetraose <=> beta-D-xylose  (intracellular)
   Genes: MetaCyc_GI0B_598_MONOMER or MetaCyc_GI0B_4925_MONOMER

956. MNXR24217_i, EC 3.2.1.-
   a peptidoglycan polymer <=> a peptidoglycan polymer with GlcNAc end + a peptidoglycan polymer with 1,6-anhydromuropeptide end  (intracellular)
   Genes: MetaCyc_GI0B_954_MONOMER or MetaCyc_GI0B_1091_MONOMER or MetaCyc_GI0B_4509_MONOMER or MetaCyc_GI0B_4768_MONOMER

957. AMINOPARATHION-PHOSPHATASE-RXN
   amino-parathion: C10H16NO3PS + H2O <=> H(+) + diethylthiophosphate + 4-aminophenol  (intracellular)
   Genes: MetaCyc_GI0B_2648_MONOMER

958. MNXR24190_i, EC 6.5.1.-
   a 3' half-tRNA molecule with a hydroxyl on its 5' end <=> a ligated tRNA  (intracellular)
   Genes: MetaCyc_GI0B_4590_MONOMER

959. MNXR23433_i, EC 3.1.8.1
   H2O + parathion-methyl <=> 2 H(+) + dimethylthiophosphate + 4-nitrophenolate  (intracellular)
   Genes: MetaCyc_GI0B_2648_MONOMER

960. MNXR61714_i, EC 3.2.1.55
   H2O + a (1->5)-α-L-arabinan oligosaccharide <=> beta-L-arabinofuranose  (intracellular)
   Genes: MetaCyc_GI0B_4627_MONOMER

961. MNXR63859_i, EC 3.1.11.5
   double-stranded DNA <=> a 5'-phosphooligonucleotide  (intracellular)
   Genes: MetaCyc_GI0B_885_MONOMER or MetaCyc_GI0B_887_MONOMER or MetaCyc_GI0B_888_MONOMER

962. MNXR61645_i, EC 3.1.21.1
   double-stranded DNA <=> a 5' phosphodinucleotide + a 5'-phosphooligonucleotide  (intracellular)
   Genes: MetaCyc_GI0B_5339_MONOMER or MetaCyc_GI0B_731_MONOMER

963. MNXR22310_i, EC 5.3.3.1
   cholest-4-en-3-one <=> cholest-5-en-3-one  (intracellular)

964. MNXR19655_i, EC 3.1.22.4
   DNA combined with exogenous DNA to form a recombinational junction <=> resolution of recombinational junction formation of two intact strands  (intracellular)
   Genes: MetaCyc_GI0B_2854_MONOMER or MetaCyc_GI0B_1908_MONOMER

965. MNXR24434_i, EC 3.1.3.12
   trehalose-trans-methoxy-mono-mycolate + phosphate <=> 6-O-trans-methoxy-mycolyl-trehalose-6-phosphate + H2O  (intracellular)
   Genes: MetaCyc_GI0B_1892_MONOMER

966. MNXR24433_i, EC 3.1.3.12
   trehalose-cis-methoxy-mono-mycolate + phosphate <=> 6-O-cis-methoxy-mycolyl-trehalose-6-phosphate + H2O  (intracellular)
   Genes: MetaCyc_GI0B_1892_MONOMER

967. MNXR49336_i, EC 5.2.1.8
   peptidylproline (ω = 180) <=> peptidylproline (ω = 0)  (intracellular)
   Genes: MetaCyc_GI0B_368_MONOMER or MetaCyc_GI0B_383_MONOMER or MetaCyc_GI0B_385_MONOMER or MetaCyc_GI0B_4199_MONOMER or MetaCyc_GI0B_4280_MONOMER or MetaCyc_GI0B_4285_MONOMER or MetaCyc_GI0B_4693_MONOMER or MetaCyc_GI0B_4734_MONOMER or MetaCyc_GI0B_5070_MONOMER or MetaCyc_GI0B_5406_MONOMER or MetaCyc_GI0B_5407_MONOMER

968. MNXR24436_i, EC 3.1.3.12
   trehalose-trans-keto-mono-mycolate + phosphate <=> 6-O-trans-keto-mycolyl-trehalose-6-phosphate + H2O  (intracellular)
   Genes: MetaCyc_GI0B_1892_MONOMER

969. MNXR24432_i, EC 3.1.3.12
   alpha,alpha'-trehalose 6-mycolate + phosphate <=> 6-O-mycolyl-trehalose-6-phosphate + H2O  (intracellular)
   Genes: MetaCyc_GI0B_1892_MONOMER

970. MNXR24435_i, EC 3.1.3.12
   trehalose-cis-keto-mono-mycolate + phosphate <=> 6-O-cis-keto-mycolyl-trehalose-6-phosphate + H2O  (intracellular)
   Genes: MetaCyc_GI0B_1892_MONOMER

971. MNXR19809_i, EC 3.2.1.99
   a (1->5)-α-L-arabinan oligosaccharide <=> an L-arabinan + H2O  (intracellular)

972. MNXR2316_i, EC 6.3.3.2
   (6R)-5,10-methenyltetrahydrofolate + ADP + phosphate <=> (6S)-5-formyltetrahydrofolate(2-) + ATP  (intracellular)
   Genes: MetaCyc_GI0B_753_MONOMER

973. MNXR20621_i, EC 1.11.1.7
   2 H2O + 2 a phenoxyl radical of a phenolic donor <=> a phenolic donor + hydrogen peroxide  (intracellular)
   Genes: MetaCyc_GI0B_64_MONOMER or MetaCyc_GI0B_2498_MONOMER or MetaCyc_GI0B_4454_MONOMER

974. MNXR21219_i, EC 1.11.2.-
   H2O + phenoxy radical VI <=> phenoxy radical VIII + hydrogen peroxide  (intracellular)
   Genes: MetaCyc_GI0B_64_MONOMER or MetaCyc_GI0B_2498_MONOMER or MetaCyc_GI0B_4454_MONOMER

975. MNXR21218_i, EC 1.11.2.-
   H2O + phenoxy radical VI <=> 2 H(+) + phenoxy radical VII + hydrogen peroxide  (intracellular)
   Genes: MetaCyc_GI0B_64_MONOMER or MetaCyc_GI0B_2498_MONOMER or MetaCyc_GI0B_4454_MONOMER

976. MNXR22368_i, EC 5.3.3.1
   3-oxo-24-ethyl-cholest-5-ene <=> 3-oxo-24-ethyl-cholest-4-ene  (intracellular)

977. MNXR62226_i, EC 4.1.2.25
   glycolaldehyde + 2-amino-6-(hydroxymethyl)-7,8-dihydropteridin-4-ol <=> 7,8-dihydromonapterin  (intracellular)
   Genes: MetaCyc_GI0B_658_MONOMER

978. MNXR62102_i, EC 2.5.1.17
   ATP + cob(I)yrinate a,c-diamide <=> adenosylcob(III)yrinate a,c-diamide + triphosphate(4-)  (intracellular)
   Genes: MetaCyc_GI0B_622_MONOMER or MetaCyc_GI0B_1345_MONOMER or MetaCyc_GI0B_3173_MONOMER

979. MNXR63918_i, EC 3.1.2.-
   H2O + 3-trans,5-cis-tetradecadienoyl-CoA <=> H(+) + CoA + 3-trans,5-cis-tetradecadienoate  (intracellular)
   Genes: MetaCyc_GI0B_4267_MONOMER

980. MNXR19964_i, EC 3.5.1.98
   N(6)-acetyl-L-lysine zwitterion + a deacetylated histone <=> an acetylated histone  (intracellular)
   Genes: MetaCyc_GI0B_4053_MONOMER

981. MNXR24324_i, EC 3.1.13.1
   AMP + RNase II substrate with no poly-A tail <=> RNase II poly-A substrate mRNA  (intracellular)
   Genes: MetaCyc_GI0B_234_MONOMER or MetaCyc_GI0B_463_MONOMER or MetaCyc_GI0B_2358_MONOMER or MetaCyc_GI0B_3152_MONOMER

982. MNXR24355_i
   ferric (2,3-dihydroxybenzoylserine)3 <=> ferric enterobactin + H2O  (intracellular)
   Genes: MetaCyc_GI0B_3976_MONOMER

983. MNXR2850_i, EC 5.3.1.12
   D-galacturonate <=> D-tagaturonate  (intracellular)
   Genes: MetaCyc_GI0B_591_MONOMER

984. MNXR1900_i
   3 H2O + enterobactin <=> 3 H(+) + 3 N-(2,3-dihydroxybenzoyl)-L-serinate  (intracellular)
   Genes: MetaCyc_GI0B_3976_MONOMER

985. MNXR62919_i, EC 3.1.3.27
   H2O + phosphatidylglycerophosphate (1-octadecenoyl(9Z), 2-palmitoyl) <=> phosphate + 1-18:1-2-16:0-phosphatidylglycerol  (intracellular)
   Genes: MetaCyc_GI0B_3161_MONOMER or MetaCyc_GI0B_4315_MONOMER

986. D-arabinose-5-phosphate aldose-ketose-isomerase, EC 5.3.1.13
   D-arabinose 5-phosphate <=> D-ribulose 5-phosphate(2-)  (intracellular)
   Genes: MetaCyc_GI0B_1084_MONOMER or MetaCyc_GI0B_514_MONOMER

987. MNXR4586_i, EC 2.7.1.16, 2.7.1.47
   H(+) + D-ribulose 5-phosphate(2-) + ADP <=> ATP + D-ribulose  (intracellular)

988. MNXR49853_i, EC 3.4.-.-
   H2O + peptidoglycan D-alanyl-DAP crosslink <=> peptidoglycan tetrapeptide, glycan chain 1 + peptidoglycan tetrapeptide, glycan chain 2  (intracellular)
   Genes: MetaCyc_GI0B_1597_MONOMER

989. MNXR20884_i
   H(+) + 2-oxo-2H-pyran-4,6-dicarboxylate + Cl(-) <=> 6-chloro-2-hydroxy-4-carboxymuconate-6-semialdehyde  (intracellular)

990. MNXR23508_i
   H2O + allicin <=> 2 allylsulfenate  (intracellular)

991. MNXR23507_i, EC 4.4.1.4
   H(+) + 2-aminoacrylic acid + allylsulfenate <=> H(+) + alliin  (intracellular)
   Genes: MetaCyc_GI0B_3046_MONOMER

992. MNXR23509_i
   allicin <=> thioacrolein + allylsulfenate  (intracellular)

993. MNXR23510_i
   4 thioacrolein <=> 2-vinyl-[4H]-1,3-dithin + 3-vinyl-[4H]-1,2-dithin  (intracellular)

994. MNXR24096_i, EC 1.14.13.105
   H(+) + 3-isopropenyl-6-oxoheptanoate <=> 7-hydroxy-4-isopropenyl-7-methyloxepan-2-one  (intracellular)

995. MNXR20792_i
   (S)-4,5-dihydroxypentane-2,3-dione <=> (2S,4S)-2-methyl-2,4-dihydroxydihydrofuran-3-one  (intracellular)

996. MNXR20794_i
   H2O + (2S,4S)-2-methyl-2,4-dihydroxydihydrofuran-3-one <=> (2S,4S)-2-methyl-2,3,3,4-tetrahydroxytetrahydrofuran  (intracellular)

997. MNXR22398_i
   2,3-diketogulonate <=> 2-carboxy-L-xylonolactone  (intracellular)

998. MNXR22399_i
   H2O + 2-carboxy-L-xylonolactone <=> H(+) + 2-carboxy-L-threo-pentonate  (intracellular)

999. MNXR63184_i
   2-acylglycerol <=> a monoacylglycerol  (intracellular)

1000. MNXR23516_i
   H2O + thiosulfinate <=> H(+) + 2 1-propenylsulfenate  (intracellular)

1001. MNXR62124_i
   (S)-4,5-dihydroxypentane-2,3-dione <=> (2R,4S)-2-methyl-2,4-dihydroxydihydrofuran-3-one  (intracellular)

1002. MNXR62125_i
   H2O + (2R,4S)-2-methyl-2,4-dihydroxydihydrofuran-3-one <=> (2R,4S)-2-methyltetrahydrofuran-2,3,3,4-tetrol  (intracellular)

1003. MNXR63002_i
   2-Hydroxy-2,4-pentadienoate <=> (3Z)-2-oxopent-3-enoate  (intracellular)

1004. BIOMASS_REACTION
   glycine + L-tyrosine zwitterion + L-aspartate(1-) + L-lysinium(1+) + L-threonine zwitterion + L-isoleucine zwitterion + L-leucine zwitterion + L-valine zwitterion + L-argininium(1+) + L-asparagine zwitterion + glutamate(1-) + L-glutamine zwitterion + L-proline + L-histidine zwitterion + L-alanine zwitterion + L-serine + L-cysteine zwitterion + L-methionine zwitterion + L-phenylalanine + L-tryptophan zwitterion + AMP + GMP(3-) + CMP + UMP(2-) + dAMP + dGMP(2-) + dCMP(2-) + dTMP + glycogen + ATP => ADP + phosphate + biomass  (biomass)

1005. MNXR63848_i, EC 3.2.1.26
   H2O + beta-D-fructofuranoside <=> beta-D-fructofuranose + beta-D-fructofuranoside  (intracellular)
   Genes: MetaCyc_GI0B_853_MONOMER or MetaCyc_GI0B_4075_MONOMER

1006. MNXR22498_i, EC 3.2.1.15
   H2O + a homogalacturonan <=> a homogalacturonan  (intracellular)
   Genes: MetaCyc_GI0B_1309_MONOMER

1007. MNXR22554_i, EC 3.5.3.1
   H(+) + urea + L-canaline <=> L-canavanine + H2O  (intracellular)
   Genes: MetaCyc_GI0B_3504_MONOMER

1008. MNXR6708_i, EC 5.3.3.10
   (3E)-5-oxopent-3-ene-1,2,5-tricarboxylate <=> (3E)-5-oxopent-3-ene-1,2,5-tricarboxylate  (intracellular)
   Genes: MetaCyc_GI0B_4836_MONOMER

1009. MNXR19827_i, EC 3.4.11.-, 3.4.11.2, 3.4.21.-
   polypeptide <=> 2 polypeptide  (intracellular)
   Genes: MetaCyc_GI0B_3601_MONOMER or MetaCyc_GI0B_487_MONOMER or MetaCyc_GI0B_488_MONOMER or MetaCyc_GI0B_4558_MONOMER

1010. MNXR20651_i, EC 2.7.4.1
   ATP + long chain polyphosphate <=> long chain polyphosphate + ADP  (intracellular)
   Genes: MetaCyc_GI0B_2495_MONOMER or MetaCyc_GI0B_1305_MONOMER

1011. MNXR20341_i, EC 3.6.1.11
   H2O + long chain polyphosphate <=> long chain polyphosphate + phosphate  (intracellular)
   Genes: MetaCyc_GI0B_1304_MONOMER

1012. MNXR63593_i, EC 1.11.1.7
   hydrogen peroxide + 2 Betanidin <=> betanidin quinone + 2 H2O + Betanidin  (intracellular)
   Genes: MetaCyc_GI0B_64_MONOMER or MetaCyc_GI0B_2498_MONOMER or MetaCyc_GI0B_4454_MONOMER

1013. MNXR20759_i, EC 5.3.2.5
   H(+) + 5-(methylsulfanyl)-2,3-dioxopentyl phosphate(2-) <=> 5-(methylsulfanyl)-2,3-dioxopentyl phosphate(2-)  (intracellular)
   Genes: MetaCyc_GI0B_3931_MONOMER